Cardiolipin Biosynthesis CL(18:0/18:1(11Z)/18:1(9Z)/20:4(5Z,8Z,11Z,14Z)) (SMP0093596, PW094617)

Organism: Rattus norvegicus
Category: Metabolic

Description:
Cardiolipin (CL) is an important component of the inner mitochondrial membrane where it constitutes about 20% of the total lipid composition. It is essential for the optimal function of numerous enzymes that are involved in mitochondrial energy metabolism (Wikipedia). Cardiolipin biosynthesis occurs mainly in the mitochondria, but there also exists an alternative synthesis route for CDP-diacylglycerol that takes place in the endoplasmic reticulum. This second route may supplement this pathway. All membrane-localized enzymes are coloured dark green in the image. First, dihydroxyacetone phosphate (or glycerone phosphate) from glycolysis is used by the cytosolic enzyme glycerol-3-phosphate dehydrogenase [NAD(+)] to synthesize sn-glycerol 3-phosphate. Second, the mitochondrial outer membrane enzyme glycerol-3-phosphate acyltransferase esterifies an acyl-group to the sn-1 position of sn-glycerol 3-phosphate to form 1-acyl-sn-glycerol 3-phosphate (lysophosphatidic acid or LPA). Third, the enzyme 1-acyl-sn-glycerol-3-phosphate acyltransferase converts LPA into phosphatidic acid (PA or 1,2-diacyl-sn-glycerol 3-phosphate) by esterifying an acyl-group to the sn-2 position of the glycerol backbone. PA is then transferred to the inner mitochondrial membrane to continue cardiolipin synthesis. Fourth, magnesium-dependent phosphatidate cytidylyltransferase catalyzes the conversion of PA into CDP-diacylglycerol. Fifth, CDP-diacylglycerol--glycerol-3-phosphate 3-phosphatidyltransferase synthesizes phosphatidylglycerophosphate (PGP). Sixth, phosphatidylglycerophosphatase and protein-tyrosine phosphatase dephosphorylates PGP to form phosphatidylglycerol (PG). Last, cardiolipin synthase catalyzes the synthesis of cardiolipin by transferring a phosphatidyl group from a second CDP-diacylglycerol to PG. It requires a divalent metal cation cofactor.

Steps:
1. NADH + Dihydroxyacetone phosphate + Hydrogen Ion => NAD + Glycerol 3-phosphate; enzyme: Glycerol-3-phosphate dehydrogenase [NAD(+)], cytoplasmic (Gpd1l)
2. Stearoyl-CoA + Glycerol 3-phosphate => Coenzyme A + LPA(18:0/0:0); enzyme: Glycerol-3-phosphate acyltransferase 2, mitochondrial (Gpat2)
3. LPA(18:0/0:0) + cis-Vaccenoyl-CoA => Coenzyme A + PA(18:0/18:1(11Z)); enzyme: 1-acylglycerol-3-phosphate O-acyltransferase 1
4. Transport: PA(18:0/18:1(11Z)) [Mitochondrial Outer Membrane] => PA(18:0/18:1(11Z)) [Mitochondrial Inner Membrane]
5. Cytidine triphosphate + PA(18:0/18:1(11Z)) => CDP-DG(18:0/18:1(11Z)) + Pyrophosphate; enzyme: Phosphatidate cytidylyltransferase (Cds2); EC 2.7.7.41
6. CDP-DG(18:0/18:1(11Z)) + Glycerol 3-phosphate => Cytidine monophosphate + PGP(18:0/18:1(11Z)); enzyme: CDP-diacylglycerol--glycerol-3-phosphate 3-phosphatidyltransferase (Pgs1); EC 2.7.8.5
7. Water + PGP(18:0/18:1(11Z)) => PG(18:0/18:1(11Z)) + Phosphate; enzyme: Phosphatidylglycerophosphatase and protein-tyrosine phosphatase 1 (Ptpmt1)
8. PG(18:0/18:1(11Z)) + CDP-DG(18:1(9Z)/20:4(5Z,8Z,11Z,14Z)) => Cytidine monophosphate + CL(18:0/18:1(11Z)/18:1(9Z)/20:4(5Z,8Z,11Z,14Z)); enzyme: Cardiolipin synthase (CMP-forming) (Crls1)

Linked pathways:
Glycolysis via Dihydroxyacetone phosphate

Proteins:
Phosphatidate cytidylyltransferase (Cds2, G3V8W2); Phosphatidylglycerophosphatase and protein-tyrosine phosphatase 1 (Ptpmt1, G3V7B6); CDP-diacylglycerol--glycerol-3-phosphate 3-phosphatidyltransferase (Pgs1, D4A5W8); Cardiolipin synthase (CMP-forming) (Crls1, Q5U2V5); Glycerol-3-phosphate dehydrogenase [NAD(+)] (Gpd1l, D3ZAP9); Glycerol-3-phosphate acyltransferase 2, mitochondrial (Gpat2, D3ZI76); 1-acylglycerol-3-phosphate O-acyltransferase 1

Metabolites:
CDP-DG(18:0/18:1(11Z)); CDP-DG(18:1(9Z)/20:4(5Z,8Z,11Z,14Z)); CL(18:0/18:1(11Z)/18:1(9Z)/20:4(5Z,8Z,11Z,14Z)); Coenzyme A; Cytidine monophosphate; Cytidine triphosphate; Dihydroxyacetone phosphate; Glycerol 3-phosphate; Hydrogen Ion; LPA(18:0/0:0); NAD; NADH; PA(18:0/18:1(11Z)); PG(18:0/18:1(11Z)); PGP(18:0/18:1(11Z)); Phosphate; Pyrophosphate; Stearoyl-CoA; Water; cis-Vaccenoyl-CoA